AGORA2 Staphylococcus hominis SK119: Drug metabolism
Organism: Staphylococcus hominis SK119
7 reactions and 5 genes.

reaction | equation | compartment | EC | gene rule | PMID
AC5ASAe: 5-aminosalicylic acid acetylation | 5-Aminosalicylic Acid (Mesalamine) [extracellular space] + Acetyl-CoA [cytosol] => N-Acetyl-5-Aminosalicylic Acid [extracellular space] + CoA [cytosol] | several | - | 629742.3.1408_49.peg | -
ALKP_R788e: Glycerone Phosphate Phosphohydrolase (Fostamatinib) | O2 [extracellular space] + R788 (Fostamatinib) [extracellular space] => CO2 [extracellular space] + H+ [cytosol] + phosphate [cytosol] + R406 [extracellular space] | several | - | 629742.3.1363.peg | -
CAP_NR: Chloramphenicol Microbiota nitroreduction | Chloramphenicol + H+ + NADPH <=> H2O + NADP+ + Nitrosochloramphenicol | cytosol | - | 629742.3.1524.peg or 629742.3.378.peg | -
CZP_NR: Clonazepam Microbiota nitroreduction | Clonazepam + 3 H+ + 3 NADPH <=> 7-Aminoclonazepam + 2 H2O + 3 NADP+ | cytosol | - | 629742.3.1524.peg or 629742.3.378.peg | -
DFDCYTDD: Cytidine Deaminase (Gemcitabine) | Gemcitabine + H2O + H+ => 2,2-Difluorodeoxyuridine + Ammonium | cytosol | - | 629742.3.1973.peg | -
ISNZDAe: 5-aminosalicylic acid acetylation | Acetyl-CoA [cytosol] + Isoniazid [extracellular space] <=> N-Acetylisoniazid [extracellular space] + CoA [cytosol] | several | - | 629742.3.1408_49.peg | -
NZP_NR: Nitrazepam Microbiota nitroreduction | 3 H+ + 3 NADPH + Nitrazepam, Benzalin, Neozepam <=> 7-Amino Nitrozepam + 2 H2O + 3 NADP+ | cytosol | - | 629742.3.1524.peg or 629742.3.378.peg | -

Genes: 629742.3.1408_49.peg, 629742.3.1363.peg, 629742.3.1524.peg, 629742.3.378.peg, 629742.3.1973.peg